Pathway: Carbon metabolism - Ruegeria sp. YS9
KEGG pathway ruy01200
Organism: Ruegeria sp. YS9 (Prokaryotes > Bacteria > Alphaproteobacteria > Ruegeria)
Genes are placed on KEGG's reference pathway by orthology. The organism may not use every step.
Only part of this genome's gene assignments is listed here.
Class: Pathway map

[Ethylmalonyl pathway (module M00373, complete in this genome)]
1. Acetyl-CoA <=> Acetoacetyl-CoA. 2 Acetyl-CoA <=> CoA + Acetoacetyl-CoA (R00238, EC 2.3.1.9). Catalysed by acetyl-CoA C-acetyltransferase: NOR97_00840, NOR97_04270, NOR97_13450, NOR97_16370.
2. Acetoacetyl-CoA <=> (R)-3-Hydroxybutanoyl-CoA. (R)-3-Hydroxybutanoyl-CoA + NADP+ <=> Acetoacetyl-CoA + NADPH + H+ (R01977, EC 1.1.1.36). Catalysed by acetoacetyl-CoA reductase: phbB (NOR97_00835).
3. (R)-3-Hydroxybutanoyl-CoA <=> Crotonoyl-CoA. (R)-3-Hydroxybutanoyl-CoA <=> Crotonoyl-CoA + H2O (R03027, EC 4.2.1.55). Catalysed by 3-hydroxybutyryl-CoA dehydratase: NOR97_12380.
4. Crotonoyl-CoA => (2S)-Ethylmalonyl-CoA. (2S)-Ethylmalonyl-CoA + NADP+ <=> Crotonoyl-CoA + CO2 + NADPH + H+ (R09291, EC 1.3.1.85). Catalysed by crotonyl-CoA carboxylase/reductase: ccrA (NOR97_01100).
5. (2S)-Ethylmalonyl-CoA <=> (2R)-Ethylmalonyl-CoA (R09979, EC 5.1.99.1). Catalysed by methylmalonyl-CoA/ethylmalonyl-CoA epimerase: mce (NOR97_12155).
6. (2R)-Ethylmalonyl-CoA <=> (2S)-Methylsuccinyl-CoA (R09292, EC 5.4.99.63). Catalysed by ethylmalonyl-CoA mutase: NOR97_01090.
7. (2S)-Methylsuccinyl-CoA => 2-Methylfumaryl-CoA. Reaction R09293.
8. 2-Methylfumaryl-CoA <=> L-erythro-3-Methylmalyl-CoA. L-erythro-3-Methylmalyl-CoA <=> 2-Methylfumaryl-CoA + H2O (R05076, EC 4.2.1.148). Catalysed by 2-methylfumaryl-CoA hydratase: NOR97_01025.
9. L-erythro-3-Methylmalyl-CoA <=> Propanoyl-CoA + Glyoxylate. Propanoyl-CoA + Glyoxylate <=> L-erythro-3-Methylmalyl-CoA (R00934, EC 4.1.3.24). Catalysed by malyl-CoA/(S)-citramalyl-CoA lyase: NOR97_12580, NOR97_17625.
10. Glyoxylate <=> L-Malyl-CoA. L-Malyl-CoA <=> Acetyl-CoA + Glyoxylate (R00473, EC 4.1.3.24). Catalysed by malyl-CoA/(S)-citramalyl-CoA lyase: NOR97_12580, NOR97_17625.
11. L-Malyl-CoA => (S)-Malate. L-Malyl-CoA + H2O <=> (S)-Malate + CoA (R10612, EC 3.1.2.30). Catalysed by (3S)-malyl-CoA thioesterase: NOR97_01010.
12. From the product of step 9: Propanoyl-CoA => (S)-Methylmalonyl-CoA. Reaction R01859.
13. (S)-Methylmalonyl-CoA => (R)-Methylmalonyl-CoA. (R)-Methylmalonyl-CoA <=> (S)-Methylmalonyl-CoA (R02765, EC 5.1.99.1). Catalysed by methylmalonyl-CoA/ethylmalonyl-CoA epimerase: mce.
14. (R)-Methylmalonyl-CoA <=> Succinyl-CoA (R00833, EC 5.4.99.2). Catalysed by methylmalonyl-CoA mutase: scpA (NOR97_11035).

[Glycolysis, core module involving three-carbon compounds (module M00002, complete in this genome)]
1. Glycerone phosphate <=> D-Glyceraldehyde 3-phosphate. D-Glyceraldehyde 3-phosphate <=> Glycerone phosphate (R01015, EC 5.3.1.1). Catalysed by triosephosphate isomerase (TIM): tpiA (NOR97_06800).
2. D-Glyceraldehyde 3-phosphate <=> 3-Phospho-D-glyceroyl phosphate. D-Glyceraldehyde 3-phosphate + Orthophosphate + NAD+ <=> 3-Phospho-D-glyceroyl phosphate + NADH + H+ (R01061, EC 1.2.1.12). Catalysed by glyceraldehyde 3-phosphate dehydrogenase (phosphorylating): NOR97_03225, gap (NOR97_06935), gap (NOR97_06945).
3. 3-Phospho-D-glyceroyl phosphate <=> 3-Phospho-D-glycerate. ATP + 3-Phospho-D-glycerate <=> ADP + 3-Phospho-D-glyceroyl phosphate (R01512, EC 2.7.2.3). Catalysed by phosphoglycerate kinase: NOR97_09360.
4. 3-Phospho-D-glycerate <=> 2-Phospho-D-glycerate. 2-Phospho-D-glycerate <=> 3-Phospho-D-glycerate (R01518, EC 5.4.2.12). Catalysed by 2,3-bisphosphoglycerate-independent phosphoglycerate mutase: gpmI (NOR97_18895).
5. 2-Phospho-D-glycerate <=> Phosphoenolpyruvate. 2-Phospho-D-glycerate <=> Phosphoenolpyruvate + H2O (R00658, EC 4.2.1.11). Catalysed by enolase 1/2/3: eno (NOR97_08880).
6. Phosphoenolpyruvate => Pyruvate. ATP + Pyruvate <=> ADP + Phosphoenolpyruvate (R00200, EC 2.7.1.40). Catalysed by pyruvate kinase: pyk (NOR97_02175).

[Pentose phosphate pathway, non-oxidative phase, fructose-6P => ribose-5P (module M00007, complete in this genome)]
1. D-Fructose 6-phosphate + D-Glyceraldehyde 3-phosphate <=> D-Erythrose 4-phosphate + D-Xylulose 5-phosphate (R01067, EC 2.2.1.1). Catalysed by transketolase: tkt (NOR97_06955).
2. D-Erythrose 4-phosphate + D-Fructose 6-phosphate <=> Sedoheptulose 7-phosphate + D-Glyceraldehyde 3-phosphate. Sedoheptulose 7-phosphate + D-Glyceraldehyde 3-phosphate <=> D-Erythrose 4-phosphate + D-Fructose 6-phosphate (R08575, EC 2.2.1.2). Catalysed by transaldolase: fsa (NOR97_03330).
3. Sedoheptulose 7-phosphate + D-Glyceraldehyde 3-phosphate <=> D-Ribose 5-phosphate + D-Xylulose 5-phosphate (R01641, EC 2.2.1.1). Catalysed by transketolase: tkt.
4. D-Xylulose 5-phosphate <=> D-Ribulose 5-phosphate. D-Ribulose 5-phosphate <=> D-Xylulose 5-phosphate (R01529, EC 5.1.3.1). Catalysed by ribulose-phosphate 3-epimerase: rpe (NOR97_02805).
5. D-Ribulose 5-phosphate <=> D-Ribose 5-phosphate. D-Ribose 5-phosphate <=> D-Ribulose 5-phosphate (R01056, EC 5.3.1.6). Catalysed by ribose 5-phosphate isomerase A: rpiA (NOR97_05445); ribose 5-phosphate isomerase B: rpiB (NOR97_12425).

[Citrate cycle, second carbon oxidation, 2-oxoglutarate => oxaloacetate (module M00011, complete in this genome)]
1. 2-Oxoglutarate + Enzyme N6-(lipoyl)lysine => [Dihydrolipoyllysine-residue succinyltransferase] S-succinyldihydrolipoyllysine. Reaction R00621 then R03316 or R01700.
2. [Dihydrolipoyllysine-residue succinyltransferase] S-succinyldihydrolipoyllysine => Succinyl-CoA + Enzyme N6-(dihydrolipoyl)lysine. Succinyl-CoA + Enzyme N6-(dihydrolipoyl)lysine <=> CoA + [Dihydrolipoyllysine-residue succinyltransferase] S-succinyldihydrolipoyllysine (R02570, EC 2.3.1.61). Catalysed by 2-oxoglutarate dehydrogenase E2 component (dihydrolipoamide succinyltransferase): odhB (NOR97_00960).
3. Enzyme N6-(dihydrolipoyl)lysine => Enzyme N6-(lipoyl)lysine. Enzyme N6-(dihydrolipoyl)lysine + NAD+ <=> Enzyme N6-(lipoyl)lysine + NADH + H+ (R07618, EC 1.8.1.4). Catalysed by dihydrolipoyl dehydrogenase: lpdA (NOR97_00950), lpdA (NOR97_09290), lpdA (NOR97_17665).
4. Succinyl-CoA <=> Succinate. ATP + Succinate + CoA <=> ADP + Orthophosphate + Succinyl-CoA (R00405, EC 6.2.1.5). Catalysed by succinyl-CoA synthetase alpha subunit: sucD (NOR97_00980); succinyl-CoA synthetase beta subunit: sucC (NOR97_00990).
5. Succinate <=> Fumarate. Quinone + Succinate <=> Hydroquinone + Fumarate (R02164, EC 1.3.5.1). Catalysed by succinate dehydrogenase flavoprotein subunit: sdhA (NOR97_01045); succinate dehydrogenase iron-sulfur subunit: NOR97_01060; succinate dehydrogenase cytochrome b subunit: sdhC (NOR97_01035); succinate dehydrogenase membrane anchor subunit: sdhD (NOR97_01040).
6. Fumarate <=> (S)-Malate. (S)-Malate <=> Fumarate + H2O (R01082, EC 4.2.1.2). Catalysed by fumarate hydratase, class II: fumC (NOR97_07140).
7. (S)-Malate <=> Oxaloacetate. (S)-Malate + NAD+ <=> Oxaloacetate + NADH + H+ (R00342, EC 1.1.1.37). Catalysed by malate dehydrogenase: mdh (NOR97_00995).

[Entner-Doudoroff pathway, glucose-6P => glyceraldehyde-3P + pyruvate (module M00008, complete in this genome)]
1. beta-D-Glucose 6-phosphate => D-Glucono-1,5-lactone 6-phosphate. beta-D-Glucose 6-phosphate + NADP+ <=> D-Glucono-1,5-lactone 6-phosphate + NADPH + H+ (R02736, EC 1.1.1.363, 1.1.1.49). Catalysed by glucose-6-phosphate 1-dehydrogenase: zwf (NOR97_03700), zwf (NOR97_08320).
2. D-Glucono-1,5-lactone 6-phosphate => 6-Phospho-D-gluconate. D-Glucono-1,5-lactone 6-phosphate + H2O <=> 6-Phospho-D-gluconate (R02035, EC 3.1.1.31). Catalysed by 6-phosphogluconolactonase: pgl (NOR97_08315).
3. 6-Phospho-D-gluconate => 2-Dehydro-3-deoxy-6-phospho-D-gluconate. 6-Phospho-D-gluconate <=> 2-Dehydro-3-deoxy-6-phospho-D-gluconate + H2O (R02036, EC 4.2.1.12). Catalysed by phosphogluconate dehydratase: edd (NOR97_03705).
4. 2-Dehydro-3-deoxy-6-phospho-D-gluconate <=> D-Glyceraldehyde 3-phosphate + Pyruvate (R05605, EC 4.1.2.14). Catalysed by 2-dehydro-3-deoxyphosphogluconate aldolase / (4S)-4-hydroxy-2-oxoglutarate aldolase: eda (NOR97_03710).

[Glycine cleavage system (module M00621, complete in this genome)]
1. Glycine + Lipoylprotein <=> [Protein]-S8-aminomethyldihydrolipoyllysine + CO2 (R03425, EC 1.4.4.2). Catalysed by glycine cleavage system P protein (glycine dehydrogenase): gcvP (NOR97_13925), gcvP (NOR97_17635).
2. [Protein]-S8-aminomethyldihydrolipoyllysine + Tetrahydrofolate <=> Dihydrolipoylprotein + 5,10-Methylenetetrahydrofolate + Ammonia (R04125, EC 2.1.2.10). Catalysed by glycine cleavage system T protein (aminomethyltransferase): gcvT (NOR97_13935), gcvT (NOR97_17645).
3. Dihydrolipoylprotein => Lipoylprotein. Dihydrolipoylprotein + NAD+ <=> Lipoylprotein + NADH + H+ (R03815, EC 1.8.1.4). Catalysed by dihydrolipoyl dehydrogenase: lpdA.
4. From the substrate of step 2: Glycine + Tetrahydrofolate => Ammonia + 5,10-Methylenetetrahydrofolate. Glycine + Tetrahydrofolate + NAD+ <=> 5,10-Methylenetetrahydrofolate + Ammonia + CO2 + NADH + H+ (R01221, EC 1.4.1.27). Catalysed by glycine cleavage system P protein (glycine dehydrogenase): gcvP; dihydrolipoyl dehydrogenase: lpdA; glycine cleavage system T protein (aminomethyltransferase): gcvT; glycine cleavage system H protein: gcvH (NOR97_13930), gcvH (NOR97_17640).

[Serine biosynthesis, glycerate-3P => serine (module M00020, complete in this genome)]
1. 3-Phospho-D-glycerate => 3-Phosphonooxypyruvate. 3-Phospho-D-glycerate + NAD+ <=> 3-Phosphonooxypyruvate + NADH + H+ (R01513, EC 1.1.1.95). Catalysed by D-3-phosphoglycerate dehydrogenase / 2-oxoglutarate reductase: serA (NOR97_13915).
2. 3-Phosphonooxypyruvate => O-Phospho-L-serine. O-Phospho-L-serine + 2-Oxoglutarate <=> 3-Phosphonooxypyruvate + L-Glutamate (R04173, EC 2.6.1.52). Catalysed by phosphoserine aminotransferase: NOR97_13920.
3. O-Phospho-L-serine => L-Serine. O-Phospho-L-serine + H2O <=> L-Serine + Orthophosphate (R00582, EC 3.1.3.3). Catalysed by phosphoserine phosphatase: serB (NOR97_13905).

[Citrate cycle, first carbon oxidation, oxaloacetate => 2-oxoglutarate (module M00010, complete in this genome)]
1. Oxaloacetate + Acetyl-CoA <=> Citrate. Citrate + CoA <=> Acetyl-CoA + H2O + Oxaloacetate (R00351, EC 2.3.3.1). Catalysed by citrate synthase: gltA (NOR97_08225).
2. Citrate => Isocitrate. Citrate <=> cis-Aconitate + H2O (R01325, EC 4.2.1.3). Catalysed by aconitate hydratase 2 / 2-methylisocitrate dehydratase: NOR97_00200; aconitate hydratase A / 2-methylisocitrate dehydratase: acnA (NOR97_09680). Then: Isocitrate <=> cis-Aconitate + H2O (R01900, EC 4.2.1.3). Catalysed by aconitate hydratase 2 / 2-methylisocitrate dehydratase: NOR97_00200; aconitate hydratase A / 2-methylisocitrate dehydratase: acnA. Alternatively: Citrate <=> Isocitrate (R01324, EC 4.2.1.3). Catalysed by aconitate hydratase 2 / 2-methylisocitrate dehydratase: NOR97_00200; aconitate hydratase A / 2-methylisocitrate dehydratase: acnA.
3. Isocitrate => 2-Oxoglutarate. Isocitrate + NADP+ <=> Oxalosuccinate + NADPH + H+ (R01899, EC 1.1.1.42). Catalysed by isocitrate dehydrogenase: NOR97_18505. Then: Oxalosuccinate <=> 2-Oxoglutarate + CO2 (R00268, EC 1.1.1.42). Catalysed by isocitrate dehydrogenase: NOR97_18505. Alternatively: Isocitrate + NADP+ <=> 2-Oxoglutarate + CO2 + NADPH + H+ (R00267, EC 1.1.1.42). Catalysed by isocitrate dehydrogenase: NOR97_18505.

[Phosphate acetyltransferase-acetate kinase pathway, acetyl-CoA => acetate (module M00579, complete in this genome)]
1. Acetyl-CoA <=> Acetyl phosphate. Acetyl-CoA + Orthophosphate <=> CoA + Acetyl phosphate (R00230, EC 2.3.1.8). Catalysed by phosphate acetyltransferase: pta (NOR97_13305).
2. Acetyl phosphate <=> Acetate. ATP + Acetate <=> ADP + Acetyl phosphate (R00315, EC 2.7.2.1). Catalysed by acetate kinase: NOR97_18170.

[CAM (Crassulacean acid metabolism), light (module M00169, complete in this genome)]
1. (S)-Malate <=> Pyruvate + CO2. (S)-Malate + NADP+ <=> Pyruvate + CO2 + NADPH + H+ (R00216, EC 1.1.1.40). Catalysed by malate dehydrogenase (oxaloacetate-decarboxylating)(NADP+): NOR97_04205, NOR97_15460.
2. Pyruvate => Phosphoenolpyruvate. ATP + Pyruvate + Orthophosphate <=> AMP + Phosphoenolpyruvate + Diphosphate (R00206, EC 2.7.9.1). Catalysed by pyruvate, orthophosphate dikinase: NOR97_05600.

[Reductive pentose phosphate cycle (Calvin cycle) (module M00165, partly present)]
1. CO2 + D-Ribulose 1,5-bisphosphate => 3-Phospho-D-glycerate. Reaction R00024.
2. 3-Phospho-D-glycerate <=> 3-Phospho-D-glyceroyl phosphate. Reaction R01512 (NOR97_09360), as in step 3 of module M00002.
3. 3-Phospho-D-glyceroyl phosphate <=> D-Glyceraldehyde 3-phosphate. Reaction R01061 (NOR97_03225, gap), as in step 2 of module M00002.
4. D-Glyceraldehyde 3-phosphate <=> Glycerone phosphate. Reaction R01015 (tpiA), as in step 1 of module M00002.
5. D-Glyceraldehyde 3-phosphate + Glycerone phosphate <=> D-Fructose 1,6-bisphosphate. D-Fructose 1,6-bisphosphate <=> Glycerone phosphate + D-Glyceraldehyde 3-phosphate (R01068, EC 4.1.2.13). Catalysed by fructose-bisphosphate aldolase, class I: NOR97_07120; fructose-bisphosphate aldolase, class II: NOR97_01880.
6. D-Fructose 1,6-bisphosphate => D-Fructose 6-phosphate. D-Fructose 1,6-bisphosphate + H2O <=> D-Fructose 6-phosphate + Orthophosphate (R00762, EC 3.1.3.11). Catalysed by fructose-1,6-bisphosphatase II / sedoheptulose-1,7-bisphosphatase: glpX (NOR97_05170).
7. D-Fructose 6-phosphate + D-Glyceraldehyde 3-phosphate <=> D-Erythrose 4-phosphate + D-Xylulose 5-phosphate. Reaction R01067 (tkt), as in step 1 of module M00007.
8. D-Erythrose 4-phosphate + Glycerone phosphate => Sedoheptulose 1,7-bisphosphate. Sedoheptulose 1,7-bisphosphate <=> Glycerone phosphate + D-Erythrose 4-phosphate (R01829, EC 4.1.2.13). Catalysed by fructose-bisphosphate aldolase, class I: NOR97_07120; fructose-bisphosphate aldolase, class II: NOR97_01880.
9. From the product of step 7: D-Erythrose 4-phosphate + D-Fructose 6-phosphate <=> Sedoheptulose 7-phosphate + D-Glyceraldehyde 3-phosphate. Reaction R08575 (fsa), as in step 2 of module M00007.
10. From the product of step 8: Sedoheptulose 1,7-bisphosphate => Sedoheptulose 7-phosphate. Sedoheptulose 1,7-bisphosphate + H2O <=> Sedoheptulose 7-phosphate + Orthophosphate (R01845, EC 3.1.3.11, 3.1.3.37). Catalysed by fructose-1,6-bisphosphatase II / sedoheptulose-1,7-bisphosphatase: glpX.
11. Sedoheptulose 7-phosphate + D-Glyceraldehyde 3-phosphate <=> D-Ribose 5-phosphate + D-Xylulose 5-phosphate. Reaction R01641 (tkt), as in step 3 of module M00007.
12. D-Ribose 5-phosphate <=> D-Ribulose 5-phosphate. Reaction R01056 (rpiA, rpiB), as in step 5 of module M00007.
13. From the product of step 11: D-Xylulose 5-phosphate <=> D-Ribulose 5-phosphate. Reaction R01529 (rpe), as in step 4 of module M00007.
14. D-Ribulose 5-phosphate => D-Ribulose 1,5-bisphosphate. Reaction R01523.

[3-Hydroxypropionate bi-cycle (module M00376, partly present)]
1. Acetyl-CoA => Malonyl-CoA. ATP + Acetyl-CoA + HCO3- <=> ADP + Orthophosphate + Malonyl-CoA (R00742, EC 6.4.1.2). Catalysed by acetyl-CoA carboxylase, biotin carboxylase subunit: accC (NOR97_03955); acetyl-CoA carboxylase carboxyl transferase subunit alpha: NOR97_12605; acetyl-CoA carboxylase carboxyl transferase subunit beta: accD (NOR97_18855); acetyl-CoA carboxylase biotin carboxyl carrier protein: accB (NOR97_03960).
2. Malonyl-CoA => 3-Oxopropanoate. Reaction R00740.
3. 3-Oxopropanoate => 3-Hydroxypropanoate. Reaction R09289.
4. 3-Hydroxypropanoate => 3-Hydroxypropionyl-CoA. Reaction R09286.
5. 3-Hydroxypropionyl-CoA => Propenoyl-CoA. 3-Hydroxypropionyl-CoA <=> Propenoyl-CoA + H2O (R03045, EC 4.2.1.17). Catalysed by 3-hydroxyacyl-CoA dehydrogenase / enoyl-CoA hydratase / 3-hydroxybutyryl-CoA epimerase: NOR97_04260.
6. Propenoyl-CoA => Propanoyl-CoA. Reaction R00919.
7. Propanoyl-CoA => (S)-Methylmalonyl-CoA. Reaction R01859.
8. (S)-Methylmalonyl-CoA => (R)-Methylmalonyl-CoA. Reaction R02765 (mce), as in step 13 of module M00373.
9. (R)-Methylmalonyl-CoA => Succinyl-CoA. Reaction R00833 (scpA), as in step 14 of module M00373.
10. Succinyl-CoA <=> Succinate. Reaction R00406.
11. Succinate <=> Fumarate. Reaction R02164 (sdhA, NOR97_01060, sdhC, sdhD), as in step 5 of module M00011.
12. Fumarate <=> (S)-Malate. Reaction R01082 (fumC), as in step 6 of module M00011.
13. (S)-Malate <=> L-Malyl-CoA. Reaction R00406.
14. L-Malyl-CoA <=> Acetyl-CoA + Glyoxylate. Reaction R00473 (NOR97_12580, NOR97_17625), as in step 10 of module M00373.
15. From the product of step 6: Propanoyl-CoA <=> L-erythro-3-Methylmalyl-CoA. Reaction R00934 (NOR97_12580, NOR97_17625), as in step 9 of module M00373.
16. L-erythro-3-Methylmalyl-CoA <=> 2-Methylfumaryl-CoA. Reaction R05076 (NOR97_01025), as in step 8 of module M00373.
17. 2-Methylfumaryl-CoA => 3-Methylfumaryl-CoA. Reaction R09283.
18. 3-Methylfumaryl-CoA => (3S)-Citramalyl-CoA. 3-Methylfumaryl-CoA + H2O <=> (3S)-Citramalyl-CoA (R09282, EC 4.2.1.153). Catalysed by 3-methylfumaryl-CoA hydratase: NOR97_13350.
19. (3S)-Citramalyl-CoA <=> Acetyl-CoA + Pyruvate (R00237, EC 4.1.3.25). Catalysed by malyl-CoA/(S)-citramalyl-CoA lyase: NOR97_12580, NOR97_17625.

[Pentose phosphate pathway (Pentose phosphate cycle) (module M00004, partly present)]
1. beta-D-Glucose 6-phosphate => D-Glucono-1,5-lactone 6-phosphate. Reaction R02736 (zwf), as in step 1 of module M00008. Alternatively: beta-D-Glucose 6-phosphate + NAD+ <=> D-Glucono-1,5-lactone 6-phosphate + NADH + H+ (R10907, EC 1.1.1.363). Catalysed by glucose-6-phosphate 1-dehydrogenase: zwf.
2. D-Glucono-1,5-lactone 6-phosphate => 6-Phospho-D-gluconate. Reaction R02035 (pgl), as in step 2 of module M00008.
3. 6-Phospho-D-gluconate => D-Ribulose 5-phosphate. Reaction R01528 or R10221.
4. D-Ribulose 5-phosphate <=> D-Xylulose 5-phosphate. Reaction R01529 (rpe), as in step 4 of module M00007.
5. From the product of step 3: D-Ribulose 5-phosphate <=> D-Ribose 5-phosphate. Reaction R01056 (rpiA, rpiB), as in step 5 of module M00007.
6. D-Ribose 5-phosphate + D-Xylulose 5-phosphate <=> Sedoheptulose 7-phosphate + D-Glyceraldehyde 3-phosphate. Reaction R01641 (tkt), as in step 3 of module M00007.
7. Sedoheptulose 7-phosphate + D-Glyceraldehyde 3-phosphate <=> D-Erythrose 4-phosphate + D-Fructose 6-phosphate. Reaction R08575 (fsa), as in step 2 of module M00007.
8. D-Erythrose 4-phosphate + D-Xylulose 5-phosphate <=> D-Fructose 6-phosphate + D-Glyceraldehyde 3-phosphate. Reaction R01067 (tkt), as in step 1 of module M00007.
9. D-Fructose 6-phosphate <=> alpha-D-Glucose 6-phosphate. alpha-D-Glucose 6-phosphate <=> D-Fructose 6-phosphate (R13199, EC 5.3.1.9). Catalysed by glucose-6-phosphate isomerase: pgi (NOR97_08310).
10. alpha-D-Glucose 6-phosphate <=> beta-D-Glucose 6-phosphate (R02739, EC 5.3.1.9). Catalysed by glucose-6-phosphate isomerase: pgi.

[Formaldehyde assimilation, serine pathway (module M00346, partly present)]
1. Glycine => L-Serine. 5,10-Methylenetetrahydrofolate + Glycine + H2O <=> Tetrahydrofolate + L-Serine (R00945, EC 2.1.2.1). Catalysed by glycine hydroxymethyltransferase: NOR97_04185, NOR97_16630, NOR97_17620, NOR97_17670.
2. L-Serine => Hydroxypyruvate. L-Serine + Glyoxylate <=> Hydroxypyruvate + Glycine (R00588, EC 2.6.1.45). Catalysed by alanine-glyoxylate transaminase / serine-glyoxylate transaminase / serine-pyruvate transaminase: NOR97_03715.
3. Hydroxypyruvate => D-Glycerate. Reaction R01388.
4. D-Glycerate => 2-Phospho-D-glycerate. D-Glycerate + ATP <=> 2-Phospho-D-glycerate + ADP (R08572, EC 2.7.1.165). Catalysed by glycerate 2-kinase: NOR97_11355.
5. 2-Phospho-D-glycerate <=> Phosphoenolpyruvate. Reaction R00658 (eno), as in step 5 of module M00002.
6. Phosphoenolpyruvate => Oxaloacetate. Reaction R00345.
7. Oxaloacetate <=> (S)-Malate. Reaction R00342 (mdh), as in step 7 of module M00011.
8. (S)-Malate => L-Malyl-CoA. ATP + (S)-Malate + CoA <=> ADP + Orthophosphate + L-Malyl-CoA (R01256, EC 6.2.1.9). Catalysed by malate-CoA ligase subunit alpha: sucD (NOR97_17610); malate-CoA ligase subunit beta: NOR97_17605.
9. L-Malyl-CoA <=> Glyoxylate. Reaction R00473 (NOR97_12580, NOR97_17625), as in step 10 of module M00373.
10. Glyoxylate => Glycine. Reaction R00588 (NOR97_03715), as in step 2 of module M00346.

[Further reactions]
  Crotonoyl-CoA <=> (S)-3-Hydroxybutanoyl-CoA. (S)-3-Hydroxybutanoyl-CoA <=> Crotonoyl-CoA + H2O (R03026, EC 4.2.1.17). Catalysed by 3-hydroxyacyl-CoA dehydrogenase / enoyl-CoA hydratase / 3-hydroxybutyryl-CoA epimerase: NOR97_04260.
  (S)-3-Hydroxybutanoyl-CoA <=> Acetoacetyl-CoA. (S)-3-Hydroxybutanoyl-CoA + NAD+ <=> Acetoacetyl-CoA + NADH + H+ (R01975, EC 1.1.1.35). Catalysed by 3-hydroxyacyl-CoA dehydrogenase / enoyl-CoA hydratase / 3-hydroxybutyryl-CoA epimerase: NOR97_04260; 3-hydroxyacyl-CoA dehydrogenase: NOR97_19485.
  Pyruvate => Oxaloacetate. ATP + Pyruvate + HCO3- <=> ADP + Orthophosphate + Oxaloacetate (R00344, EC 6.4.1.1). Catalysed by pyruvate carboxylase: NOR97_10805.
  Glyoxylate + L-Glutamate => 2-Oxoglutarate + Glycine. Glycine + 2-Oxoglutarate <=> Glyoxylate + L-Glutamate (R00372, EC 2.6.1.44). Catalysed by alanine-glyoxylate transaminase / serine-glyoxylate transaminase / serine-pyruvate transaminase: NOR97_03715.
  Glyoxylate => Glycine. L-Alanine + Glyoxylate <=> Pyruvate + Glycine (R00369, EC 2.6.1.44). Catalysed by alanine-glyoxylate transaminase / serine-glyoxylate transaminase / serine-pyruvate transaminase: NOR97_03715.
  Acetate => Acetyl-CoA. ATP + Acetate + CoA <=> AMP + Diphosphate + Acetyl-CoA (R00235, EC 6.2.1.1). Catalysed by acetyl-CoA synthetase: acs (NOR97_06160), NOR97_10400, NOR97_19975.
  Formate + Tetrahydrofolate => 10-Formyltetrahydrofolate. Tetrahydrofolate + Formate + ATP <=> ADP + Orthophosphate + 10-Formyltetrahydrofolate (R00943, EC 6.3.4.3). Catalysed by formate--tetrahydrofolate ligase: NOR97_03430.
  10-Formyltetrahydrofolate => 5,10-Methenyltetrahydrofolate. 5,10-Methenyltetrahydrofolate + H2O <=> 10-Formyltetrahydrofolate + H+ (R01655, EC 3.5.4.9). Catalysed by methylenetetrahydrofolate dehydrogenase (NADP+) / methenyltetrahydrofolate cyclohydrolase: folD (NOR97_03440).
  5,10-Methenyltetrahydrofolate => 5,10-Methylenetetrahydrofolate. 5,10-Methylenetetrahydrofolate + NADP+ <=> 5,10-Methenyltetrahydrofolate + NADPH (R01220, EC 1.5.1.5). Catalysed by methylenetetrahydrofolate dehydrogenase (NADP+) / methenyltetrahydrofolate cyclohydrolase: folD.
  5,10-Methylenetetrahydrofolate => 5-Methyltetrahydrofolate. 5-Methyltetrahydrofolate + NAD+ <=> 5,10-Methylenetetrahydrofolate + NADH + H+ (R07168, EC 1.5.1.54). Catalysed by methylenetetrahydrofolate reductase (NADH): NOR97_07905, metF (NOR97_12030), NOR97_12385.
  Trimethylamine => 2-(Methylthio)ethanesulfonate. Trimethylamine + Coenzyme M <=> 2-(Methylthio)ethanesulfonate + Dimethylamine (R09124, EC 2.1.1.250). Catalysed by trimethylamine---corrinoid protein Co-methyltransferase: NOR97_02945, NOR97_06625, NOR97_08115, NOR97_10085, NOR97_10190, NOR97_11710.
  Oxaloacetate => Phosphoenolpyruvate. ATP + Oxaloacetate <=> ADP + Phosphoenolpyruvate + CO2 (R00341, EC 4.1.1.49). Catalysed by phosphoenolpyruvate carboxykinase (ATP): NOR97_02700.
  L-Serine => O-Acetyl-L-serine. L-Serine + Acetyl-CoA <=> O-Acetyl-L-serine + CoA (R00586, EC 2.3.1.30). Catalysed by serine O-acetyltransferase: cysE (NOR97_09390).
  D-Ribose 5-phosphate <=> 5-Phospho-alpha-D-ribose 1-diphosphate. ATP + D-Ribose 5-phosphate <=> AMP + 5-Phospho-alpha-D-ribose 1-diphosphate (R01049, EC 2.7.6.1). Catalysed by ribose-phosphate pyrophosphokinase: NOR97_04780, NOR97_12420.
  2-Oxoglutarate <=> L-Glutamate. L-Glutamate + NADP+ + H2O <=> 2-Oxoglutarate + Ammonia + NADPH + H+ (R00248, EC 1.4.1.3). Catalysed by glutamate dehydrogenase (NAD(P)+): NOR97_05215.
  (Z)-But-2-ene-1,2,3-tricarboxylate <=> (2S,3R)-3-Hydroxybutane-1,2,3-tricarboxylate. (2S,3R)-3-Hydroxybutane-1,2,3-tricarboxylate <=> (Z)-But-2-ene-1,2,3-tricarboxylate + H2O (R04425, EC 4.2.1.99). Catalysed by aconitate hydratase 2 / 2-methylisocitrate dehydratase: NOR97_00200; aconitate hydratase A / 2-methylisocitrate dehydratase: acnA.
  Pyruvate => Acetyl-CoA. Pyruvate + CoA + NAD+ <=> Acetyl-CoA + CO2 + NADH + H+ (R00209, EC 1.2.1.104). Catalysed by pyruvate dehydrogenase E1 component subunit alpha: pdhA (NOR97_09375); pyruvate dehydrogenase E1 component: NOR97_19445; dihydrolipoyl dehydrogenase: lpdA; pyruvate dehydrogenase E2 component (dihydrolipoyllysine-residue acetyltransferase): NOR97_09385.
  (S)-3-Hydroxybutanoyl-CoA <=> Acetoacetyl-CoA. (S)-3-Hydroxybutanoyl-CoA + NADP+ <=> Acetoacetyl-CoA + NADPH + H+ (R01976, EC 1.1.1.157). Catalysed by 3-hydroxybutyryl-CoA dehydrogenase: NOR97_02745.
  2-Oxoglutarate => Succinyl-CoA. 2-Oxoglutarate + CoA + NAD+ <=> Succinyl-CoA + CO2 + NADH + H+ (R08549, EC 1.2.1.105). Catalysed by dihydrolipoyl dehydrogenase: lpdA; 2-oxoglutarate dehydrogenase E2 component (dihydrolipoamide succinyltransferase): odhB.
  alpha-D-Glucose 6-phosphate <=> beta-D-Fructose 6-phosphate (R02740, EC 5.3.1.9). Catalysed by glucose-6-phosphate isomerase: pgi.
  L-Serine => Ammonia + Pyruvate. L-Serine <=> Pyruvate + Ammonia (R00220, EC 4.3.1.17, 4.3.1.19). Catalysed by L-serine dehydratase: NOR97_05435; threonine dehydratase: NOR97_03005, NOR97_13825, ilvA (NOR97_15495), NOR97_19995.
  Formate => CO2. Formate + NAD+ <=> H+ + CO2 + NADH (R00519, EC 1.17.1.9). Catalysed by formate dehydrogenase major subunit: fdhF (NOR97_03210), NOR97_06075; formate dehydrogenase iron-sulfur subunit: fdh3B (NOR97_06070); formate dehydrogenase subunit gamma: NOR97_06060; formate dehydrogenase beta subunit: NOR97_03205.
  Formaldehyde => Formate. S-Formylglutathione + H2O <=> Formate + Glutathione (R00527, EC 3.1.2.12). Catalysed by S-formylglutathione hydrolase: fghA (NOR97_16500), fghA (NOR97_18815).
  Formaldehyde => Formate. S-(Hydroxymethyl)glutathione + NAD+ <=> S-Formylglutathione + NADH + H+ (R06983, EC 1.1.1.284). Catalysed by S-(hydroxymethyl)glutathione dehydrogenase / alcohol dehydrogenase: NOR97_02985, NOR97_14685, NOR97_16495.

[Modules complete in this genome]
  Serine biosynthesis, glycerate-3P => serine (M00020)
  Cysteine biosynthesis, serine => cysteine (M00021)
  Citrate cycle, first carbon oxidation, oxaloacetate => 2-oxoglutarate (M00010)
  Citrate cycle, second carbon oxidation, 2-oxoglutarate => oxaloacetate (M00011)
  Glycolysis, core module involving three-carbon compounds (M00002)
  PRPP biosynthesis, ribose-5P => PRPP (M00005)
  Pentose phosphate pathway, non-oxidative phase, fructose-6P => ribose-5P (M00007)
  Entner-Doudoroff pathway, glucose-6P => glyceraldehyde-3P + pyruvate (M00008)
  Ethylmalonyl pathway (M00373)
  Glycine cleavage system (M00621)
  Phosphate acetyltransferase-acetate kinase pathway, acetyl-CoA => acetate (M00579)
  Pyruvate oxidation, pyruvate => acetyl-CoA (M00307)
  CAM (Crassulacean acid metabolism), light (M00169)
